A KEGG organism pathway
Organism: Acinetobacter baumannii AB0057 (Prokaryotes > Bacteria > other Gammaproteobacteria > Acinetobacter)
Derived from the reference map by orthology, which does not show that the pathway is active here.

## Reactions
* Chloroacetaldehyde => Chloroacetic acid. Chloroacetaldehyde + NAD+ + H2O <=> Chloroacetic acid + NADH + H+ (R05286, EC 1.2.1.3). Catalysed by aldehyde dehydrogenase (NAD+): AB57_2840.
* trans-3-Chloro-2-propene-1-ol => trans-3-Chloroallyl aldehyde. trans-3-Chloro-2-propene-1-ol + NAD+ <=> trans-3-Chloroallyl aldehyde + NADH + H+ (R05233, EC 1.1.1.1). Catalysed by alcohol dehydrogenase: AB57_3141, AB57_2374; S-(hydroxymethyl)glutathione dehydrogenase / alcohol dehydrogenase: AB57_2002; alcohol dehydrogenase: AB57_2430.
* trans-3-Chloroallyl aldehyde => trans-3-Chloroacrylic acid. trans-3-Chloroallyl aldehyde + H2O <=> trans-3-Chloroacrylic acid + 2 H+ (R05237, EC 1.2.1.3). Catalysed by aldehyde dehydrogenase (NAD+): AB57_2840.
* cis-3-Chloro-2-propene-1-ol => cis-3-Chloroallyl aldehyde. cis-3-Chloro-2-propene-1-ol + NAD+ <=> cis-3-Chloroallyl aldehyde + NADH + H+ (R05234, EC 1.1.1.1). Catalysed by alcohol dehydrogenase: AB57_3141, AB57_2374; S-(hydroxymethyl)glutathione dehydrogenase / alcohol dehydrogenase: AB57_2002; alcohol dehydrogenase: AB57_2430.
* cis-3-Chloroallyl aldehyde => cis-3-Chloroacrylic acid. cis-3-Chloroallyl aldehyde + H2O <=> cis-3-Chloroacrylic acid + 2 H+ (R05238, EC 1.2.1.3). Catalysed by aldehyde dehydrogenase (NAD+): AB57_2840.

This pathway is Chloroalkane and chloroalkene degradation - Acinetobacter baumannii AB0057.
KEGG pathway abn00625
Class: Metabolism > Xenobiotics biodegradation and metabolism
